Mismatch repair - Bacillus subtilis QB928
KEGG pathway bsq03430
Organism: Bacillus subtilis QB928 (Prokaryotes > Bacteria > Bacilli > Bacillus)
The steps and any description are KEGG's general ones. This genome's genes are matched to them by orthology.
Class: Genetic Information Processing > Replication and repair

## Genes
- mutS (B657_17040): DNA mismatch repair recognition factor [K03555]
- mutSB (B657_28580): Putative DNA mismatch repair enzyme [K07456]
- mutL (B657_17050): DNA mismatch repair factor [K03572]
- pcrA (B657_06610): ATP-dependent DNA helicase [K03657; EC 5.6.2.4]
- yjcD (B657_11820): Putative ATP-dependent DNA helicase [K03657; EC 5.6.2.4]
- helD (B657_33450): DNA 3'-5' helicase IV [K03657; EC 5.6.2.4]
- xseA (B657_24300): Exodeoxyribonuclease VII (large subunit) [K03601; EC 3.1.11.6]
- xseB (B657_24290): Exodeoxyribonuclease VII (small subunit) [K03602; EC 3.1.11.6]
- yorK (B657_20350): Putative single-strand DNA-specific exonuclease [K07462; EC 3.1.-.-]
- recJ (B657_27620): Putative single-strand DNA-specific exonuclease [K07462; EC 3.1.-.-]
- ssbB (B657_36310): Single-strand DNA-binding protein [K03111]
- ssbA (B657_40900): Single-strand DNA-binding protein [K03111]
- yorL (B657_20340): Putative DNA polymerase [K02337; EC 2.7.7.7]
- dnaE (B657_29230): DNA polymerase III (alpha subunit) [K02337; EC 2.7.7.7]
- polC (B657_16580): DNA polymerase III (alpha subunit) [K03763; EC 2.7.7.7]
- dnaN (B657_00020): DNA polymerase III (beta subunit) [K02338; EC 2.7.7.7]
- dnaX (B657_00190): DNA polymerase III (gamma and tau subunits) [K02343; EC 2.7.7.7]
- holB (B657_00310): DNA polymerase III delta' subunit [K02341; EC 2.7.7.7]
- ligA (B657_06620): DNA ligase [K01972; EC 6.5.1.2]
